Phosphatidylcholine Biosynthesis PC(20:2(11Z,14Z)/18:4(6Z,9Z,12Z,15Z)) (PW168192)

Organism: Rattus norvegicus
Category: Metabolic
Propagated by homology from PW015503

Reactions among these elements:
1. Ethanolamine + Adenosine triphosphate => O-Phosphoethanolamine + Adenosine diphosphate + Hydrogen Ion; catalyst: Choline/ethanolamine kinase (Chka)
2. Cytidine triphosphate + O-Phosphoethanolamine => Pyrophosphate + CDP-ethanolamine; catalyst: Ethanolamine-phosphate cytidylyltransferase (Pcyt2)
3. CDP-ethanolamine + DG(20:2(11Z,14Z)/18:4(6Z,9Z,12Z,15Z)/0:0) => Cytidine monophosphate + PE(20:2(11Z,14Z)/18:4(6Z,9Z,12Z,15Z)); catalyst: Choline/ethanolaminephosphotransferase
4. S-Adenosylmethionine + PE(20:2(11Z,14Z)/18:4(6Z,9Z,12Z,15Z)) => S-Adenosylhomocysteine + PE-NMe(20:2(11Z,14Z)/18:4(6Z,9Z,12Z,15Z)); catalyst: Phosphatidylethanolamine N-methyltransferase
5. PE-NMe(20:2(11Z,14Z)/18:4(6Z,9Z,12Z,15Z)) + S-Adenosylmethionine => PE-NMe2(20:2(11Z,14Z)/18:4(6Z,9Z,12Z,15Z)) + S-Adenosylhomocysteine; catalyst: Phosphatidylethanolamine N-methyltransferase
6. S-Adenosylmethionine + PE-NMe2(20:2(11Z,14Z)/18:4(6Z,9Z,12Z,15Z)) => S-Adenosylhomocysteine + PC(20:2(11Z,14Z)/18:4(6Z,9Z,12Z,15Z)); catalyst: Phosphatidylethanolamine N-methyltransferase
7. Choline + Adenosine triphosphate => Phosphorylcholine + Adenosine diphosphate; catalyst: Choline/ethanolamine kinase (Chka)
8. Phosphorylcholine + Cytidine triphosphate + Hydrogen Ion => CDP-Choline + Pyrophosphate; catalyst: Choline-phosphate cytidylyltransferase (Pcyt1a)
9. CDP-Choline + DG(20:2(11Z,14Z)/18:4(6Z,9Z,12Z,15Z)/0:0) => Cytidine monophosphate + Hydrogen Ion + PC(20:2(11Z,14Z)/18:4(6Z,9Z,12Z,15Z)); catalyst: Choline/ethanolaminephosphotransferase
10. Phosphorylcholine => CDP-Choline; catalyst: Choline-phosphate cytidylyltransferase A (Pcyt2)
11. PS(20:2(11Z,14Z)/18:4(6Z,9Z,12Z,15Z)) => PE(20:2(11Z,14Z)/18:4(6Z,9Z,12Z,15Z)) + Carbon dioxide; catalyst: Phosphatidylserine decarboxylase

Proteins:
Ethanolamine-phosphate cytidylyltransferase (Pcyt2, Q6AZ30); Ethanolamine-phosphate cytidylyltransferase (Pcyt2, O88637); Phosphatidylethanolamine N-methyltransferase (Pemt, Q08388); Phosphatidylethanolamine N-methyltransferase (Pemt, Q5BK89); Choline-phosphate cytidylyltransferase; Choline/ethanolamine kinase; Choline/EthanolaminePhosphoTransferase

Genes in the diagram:
Pcyt1b, Etnk2, Selenoi, Pisd

Metabolites:
Adenosine diphosphate; Adenosine triphosphate; Carbon dioxide; CDP-Choline; CDP-ethanolamine; Choline; Cytidine monophosphate; Cytidine triphosphate; DG(20:2(11Z,14Z)/18:4(6Z,9Z,12Z,15Z)/0:0); Ethanolamine; Hydrogen Ion; O-Phosphoethanolamine; PC(20:2(11Z,14Z)/18:4(6Z,9Z,12Z,15Z)); PE(20:2(11Z,14Z)/18:4(6Z,9Z,12Z,15Z)); PE-NMe(20:2(11Z,14Z)/18:4(6Z,9Z,12Z,15Z)); PE-NMe2(20:2(11Z,14Z)/18:4(6Z,9Z,12Z,15Z)); Phosphorylcholine; PS(20:2(11Z,14Z)/18:4(6Z,9Z,12Z,15Z)); Pyrophosphate; S-Adenosylhomocysteine; S-Adenosylmethionine

Summary:
Phosphatidylcholines (PC) are a class of phospholipids that incorporate a phosphocholine headgroup into a diacylglycerol backbone. They are the most abundant phospholipid in eukaryotic cell membranes and has both structural and signalling roles. In eukaryotes, there exist two phosphatidylcholine biosynthesis pathways: the Kennedy pathway and the methylation pathway. The Kennedy pathway begins with the direct phosphorylation of free choline into phosphocholine followed by conversion into CDP-choline and subsequently phosphatidylcholine. It is the major synthesis route in animals. The methylation pathway involves the 3 successive methylations of phosphatidylethanolamine to form phosphatidylcholine. The first reaction of the Kennedy pathway involves the cytosol-localized enzyme choline/ethanolamine kinase catalyzing the conversion of choline into phosphocholine. Second, choline-phosphate cytidylyltransferase, localized to the endoplasmic reticulum membrane, catalyzes the conversion of phosphocholine to CDP-choline. Last, choline/ethanolaminephosphotransferase catalyzes phosphatidylcholine biosynthesis from CDP-choline. It requires either magnesium or manganese ions as cofactors. A parallel Kennedy pathway forms phosphatidylethanolamine from ethanolamine - the only difference being a different enzyme, ethanolamine-phosphate cytidylyltransferase, catalyzing the second step. Phosphatidylethanolamine is also synthesized from phosphatidylserine in the mitochondrial membrane by phosphatidylserine decarboxylase. Phosphatidylethanolamine funnels into the methylation pathway in which phosphatidylethanolamine N-methyltransferase (PEMT) then catalyzes three sequential N-methylation steps to convert phosphatidylethanolamine to phosphatidylcholine. PEMT uses S-adenosyl-L-methionine as a methyl donor.